One subsystem of SRR9220317.asm1 (Gibbons-Lab/2021_microbiome_course_data), a genome-scale metabolic model of an organism or community that the file does not name: 11 reactions and 15 genes.
The model file names no subsystems; reactions are grouped by the subsystem or pathway that their identifiers have in BiGG, VMH, KEGG or MetaCyc, so a group may be only a fragment of its pathway.

1. ATP synthase (four protons for one ATP) (periplasm), EC 3.6.3.14
   ADP [cytosol] + 4 H+ [periplasm] + Phosphate [cytosol] ⇌ ATP [cytosol] + H2O [cytosol] + 3 H+ [cytosol]
   Genes: k141_12_77 and k141_12_78 and k141_12_79

2. Calcium transport via ABC system, EC 3.6.3.8
   ATP [cytosol] + Calcium [extracellular space] + H2O [cytosol] → ADP [cytosol] + Calcium [cytosol] + H+ [cytosol] + Phosphate [cytosol]
   Genes: k141_21_2

3. NADPH Quinone Reductase (Menaquinone-8)
   H+ + Menaquinone 8 + Nicotinamide adenine dinucleotide phosphate - reduced → Menaquinol 8 + Nicotinamide adenine dinucleotide phosphate  (cytosol)
   Genes: k141_7_82

4. NAD transhydrogenase, EC 1.6.1.1, 1.6.1.2, 1.6.1.3
   Nicotinamide adenine dinucleotide + Nicotinamide adenine dinucleotide phosphate - reduced → Nicotinamide adenine dinucleotide - reduced + Nicotinamide adenine dinucleotide phosphate  (cytosol)
   Genes: k141_7_50 or (k141_7_50 and k141_7_52) or (k141_7_50 and k141_7_51 and k141_7_52)

5. Polyphosphate kinase
   ATP + Phosphate → ADP + Diphosphate  (cytosol)
   Genes: k141_17_113 or k141_23_187

6. Polyphosphate kinase
   ATP + Diphosphate → ADP + Inorganic triphosphate  (cytosol)
   Genes: k141_17_113 or k141_23_187

7. Succinate dehyrdogenase
   Flavin adenine dinucleotide reduced + Ubiquinone-8 → Flavin adenine dinucleotide oxidized + Ubiquinol-8  (cytosol)
   Genes: k141_17_102 and k141_17_103

8. Succinate dehydrogenase (irreversible)
   Ubiquinone-8 + Succinate → Fumarate + Ubiquinol-8  (cytosol)
   Genes: k141_17_102 or (k141_17_102 and k141_17_103)

9. Tetrathionate Dehydrogenase ubiquinone 8  periplasm
   Ubiquinol-8 [cytosol] + Tetrathionate [periplasm] → 2 H+ [periplasm] + Ubiquinone-8 [cytosol] + 2 Thiosulfate [periplasm]

10. NAD(P) transhydrogenase (periplasm), EC 1.6.1.1
   2 H+ [periplasm] + Nicotinamide adenine dinucleotide - reduced [cytosol] + Nicotinamide adenine dinucleotide phosphate [cytosol] → 2 H+ [cytosol] + Nicotinamide adenine dinucleotide [cytosol] + Nicotinamide adenine dinucleotide phosphate - reduced [cytosol]
   Genes: k141_7_50 and k141_7_52

11. Thioredoxin reductase (NADPH), EC 1.6.4.5, 1.8.1.9
   H+ + Nicotinamide adenine dinucleotide phosphate - reduced + Oxidized thioredoxin → Nicotinamide adenine dinucleotide phosphate + Reduced thioredoxin  (cytosol)
   Genes: k141_14_44 or k141_21_45 or k141_23_26 or (k141_14_44 and k141_23_26)

Genes: k141_12_77, k141_12_78, k141_12_79, k141_21_2, k141_7_82, k141_7_50, k141_7_52, k141_7_51, k141_17_113, k141_23_187, k141_17_102, k141_17_103, k141_14_44, k141_21_45, k141_23_26

Subsystem: Oxidative Phosphorylation